Methionine and cysteine metabolism in Streptococcus oralis SK313
Subsystem of AGORA2 Streptococcus oralis SK313, a genome-scale metabolic model of Streptococcus oralis SK313, version 2.01. It holds 19 reactions and 14 genes.

1. Methyltransferase (5MTHCYST), EC 2.1.1.-
   5 Methyltetrahydropteroyltri L glutamate + S-Adenosyl-L-homocysteine + H+ ⇌ S-Adenosyl-L-methionine + Tetrahydropteroyltri L glutamate  (cytosol)
   Genes: Streptococcus_oralis_SK313__.RAST.CDS.1310

2. S-adenosylhomocysteine nucleosidase reversible (AHCYSNS_r), EC 3.2.2.9
   S-Adenosyl-L-homocysteine + H2O ⇌ Adenine + S-Ribosyl-L-homocysteine  (cytosol)
   Genes: Streptococcus_oralis_SK313__.RAST.CDS.898 and Streptococcus_oralis_SK313__.RAST.CDS.898

3. S-ribosylhomocysteine cleavage enzyme (RHCCE), EC 4.4.1.21
   S-Ribosyl-L-homocysteine → 4,5-dihydroxy-2,3-pentanedione + L-homocysteine  (cytosol)
   Genes: Streptococcus_oralis_SK313__.RAST.CDS.1467

4. O-Acetyl-L-homoserine acetate-lyase (AHSERL3), EC 2.5.1.49
   O-Acetyl-L-homoserine + Reduced thioredoxin + thiosulfate(2-) ⇌ Acetate + H+ + L-homocysteine + Sulfite + Oxidized thioredoxin  (cytosol)
   Genes: Streptococcus_oralis_SK313__.RAST.CDS.632

5. cysteine synthase (Thiosulfate) (CYSS3r), EC 2.5.1.47
   O-Acetyl-L-serine + Reduced thioredoxin + thiosulfate(2-) ⇌ Acetate + L-cysteine + H+ + Sulfite + Oxidized thioredoxin  (cytosol)
   Genes: Streptococcus_oralis_SK313__.RAST.CDS.1759

6. Cysteine Desulfhydrase (CYSDS), EC 4.4.1.1
   L-cysteine + H2O → Hydrogen sulfide + Ammonium + Pyruvate  (cytosol)
   Genes: Streptococcus_oralis_SK313__.RAST.CDS.452

7. O-acetylhomoserine (thiol)-lyase (AHSERL2), EC 2.5.1.49
   O-Acetyl-L-homoserine + Hydrogen sulfide → Acetate + H+ + L-homocysteine  (cytosol)
   Genes: Streptococcus_oralis_SK313__.RAST.CDS.632

8. 5 methyltetrahydropteroyltriglutamate homocysteine S methyltransferase (MTHPTGHM), EC 2.1.1.14
   5 Methyltetrahydropteroyltri L glutamate + L-homocysteine → L-methionine + Tetrahydropteroyltri L glutamate  (cytosol)
   Genes: Streptococcus_oralis_SK313__.RAST.CDS.1310

9. Methionine Adenosyltransferase (METAT), EC 2.5.1.6
   ATP + H2O + L-methionine → S-Adenosyl-L-methionine + phosphate + Diphosphate  (cytosol)
   Genes: Streptococcus_oralis_SK313__.RAST.CDS.1147

10. L-methionine-S-oxide reductase, reversible (METSOXR1r), EC 1.8.4.13, 1.8.4.14
   L-Methionine Sulfoxide + Reduced thioredoxin ⇌ H2O + L-methionine + Oxidized thioredoxin  (cytosol)
   Genes: Streptococcus_oralis_SK313__.RAST.CDS.436 or Streptococcus_oralis_SK313__.RAST.CDS.541

11. cysteine synthase (CYSS), EC 2.5.1.47
   O-Acetyl-L-serine + Hydrogen sulfide → Acetate + L-cysteine + H+  (cytosol)
   Genes: Streptococcus_oralis_SK313__.RAST.CDS.1759

12. O-Acetyl-L-homoserine succinate-lyase (adding cysteine) (METB1), EC 2.5.1.48
   O-Acetyl-L-homoserine + L-cysteine → Acetate + L-cystathionine + H+  (cytosol)
   Genes: Streptococcus_oralis_SK313__.RAST.CDS.414

13. cystathionine b-lyase (CYSTL), EC 4.4.1.8
   L-cystathionine + H2O → L-homocysteine + Ammonium + Pyruvate  (cytosol)
   Genes: Streptococcus_oralis_SK313__.RAST.CDS.452

14. O-succinylhomoserine lyase reversible (SHSL1r), EC 4.2.99.9
   L-cysteine + O-Succinyl-L-homoserine ⇌ L-cystathionine + H+ + Succinate  (cytosol)
   Genes: Streptococcus_oralis_SK313__.RAST.CDS.414

15. O-succinylhomoserine lyase (H2S), irreversible (SHSL2), EC 4.2.99.9
   Hydrogen sulfide + O-Succinyl-L-homoserine → H+ + L-homocysteine + Succinate  (cytosol)
   Genes: Streptococcus_oralis_SK313__.RAST.CDS.632

16. homoserine O-succinyltransferase (HSST), EC 2.3.1.46
   L-homoserine + Succinyl-CoA → CoA + O-Succinyl-L-homoserine  (cytosol)
   Genes: Streptococcus_oralis_SK313__.RAST.CDS.1249

17. O-succinylhomoserine lyase (elimination) (SHSL4)
   H2O + O-Succinyl-L-homoserine → 2-Oxobutanoate + H+ + Ammonium + Succinate  (cytosol)
   Genes: Streptococcus_oralis_SK313__.RAST.CDS.414

18. Serine acetyltransferase (EC 2.3.1.30) (SERATi)
   Acetyl-CoA + L-serine → O-Acetyl-L-serine + CoA  (cytosol)
   Genes: Streptococcus_oralis_SK313__.RAST.CDS.1307

19. L-Serine Ammonia-Lyase Ec:4.3.1.17 (r0060)
   L-serine → Ammonium + Pyruvate  (cytosol)
   Genes: Streptococcus_oralis_SK313__.RAST.CDS.1670 and Streptococcus_oralis_SK313__.RAST.CDS.1669